Solarfood_original (AzizBenA/iABA974_SoF1_GEM): Valine, leucine and isoleucine degradation
Organism: an organism or community that the file does not name
8 reactions and 4 genes.
The model file names no subsystems; reactions are grouped by the subsystem or pathway that their identifiers have in BiGG, VMH, KEGG or MetaCyc, so a group may be only a fragment of its pathway.

- 2-Methylprop-2-enoyl-CoA + H2O -> (S)-3-Hydroxyisobutyryl-CoA in the cytosol. 3-hydroxyacyl-CoA dehydratase (3-hydroxyisobutyryl-CoA) (EC 4.2.1.17), encoded by AAFOLC_01945.
- Trans-2-Methylbut-2-enoyl-CoA + H2O -> (S)-3-Hydroxy-2-methylbutyryl-CoA in the cytosol. 2 Methylprop 2 enoyl CoA  2 Methylbut 2 enoyl CoA (EC 4.2.1.17), encoded by AAFOLC_01945.
- (S)-3-Hydroxy-2-methylbutyryl-CoA + Nicotinamide adenine dinucleotide <-> 2-Methyl-3-acetoacetyl-CoA + H+ + Nicotinamide adenine dinucleotide - reduced in the cytosol. 3 hydroxyacyl CoA dehydrogenase  2 Methylacetoacetyl CoA (EC 1.1.1.178, 1.1.1.35), encoded by AAFOLC_17065.
- 2-Methyl-3-acetoacetyl-CoA + Coenzyme A -> Acetyl-CoA + Propanoyl-CoA in the cytosol. 2-Methylacetyl-CoA thiolase (EC 2.3.1.16, 2.3.1.9), encoded by AAFOLC_19420.
- 3-Methylbut-2-enoyl-CoA + ATP + Bicarbonate -> 3-Methylglutaconyl-CoA + ADP + H+ + Phosphate in the cytosol. Methylcrotonoyl-CoA carboxylase (EC 6.4.1.4), encoded by AAFOLC_02830.
- 3-Methylglutaconyl-CoA + H2O <-> Hydroxymethylglutaryl CoA in the cytosol. Methylglutaconyl-CoA hydratase (EC 4.2.1.18), no gene assigned.
- 4-Methyl-2-oxopentanoate + Coenzyme A + Nicotinamide adenine dinucleotide <-> CO2 + Isovaleryl-CoA + Nicotinamide adenine dinucleotide - reduced in the cytosol. 2-oxoisovalerate dehydrogenase (acylating; 4-methyl-2-oxopentaoate) (EC 1.2.1.25), no gene assigned.
- (S)-3-Methyl-2-oxopentanoate + Coenzyme A + Nicotinamide adenine dinucleotide -> 2-Methylbutanoyl-CoA + CO2 + Nicotinamide adenine dinucleotide - reduced in the cytosol. 2-oxoisovalerate dehydrogenase (acylating; 3-methyl-2-oxopentanoate) (EC 1.2.1.25), no gene assigned.

Genes: AAFOLC_01945, AAFOLC_17065, AAFOLC_19420, AAFOLC_02830